Pathway: Valine, leucine and isoleucine biosynthesis - Enterobacter cloacae ECNIH4
KEGG pathway ecln00290
Organism: Enterobacter cloacae ECNIH4 (Prokaryotes > Bacteria > Enterobacteria > Enterobacter)
Genes are placed on KEGG's reference pathway by orthology. The organism may not use every step.
Class: Metabolism > Amino acid metabolism

Valine/isoleucine biosynthesis, pyruvate => valine / 2-oxobutanoate => isoleucine (module M00019, complete in this genome):
1) Pyruvate => (S)-2-Acetolactate. (S)-2-Acetolactate + CO2 <=> 2 Pyruvate (R00226, EC 2.2.1.6). Catalysed by acetolactate synthase I/II/III large subunit: ECNIH4_19200, ECNIH4_22045, ECNIH4_04310, ECNIH4_16775, ECNIH4_00395; acetolactate synthase I/III small subunit: ilvH (ECNIH4_19195), ECNIH4_00400; acetolactate synthase II small subunit: ilvM (ECNIH4_22040).
2) (S)-2-Acetolactate <=> 3-Hydroxy-3-methyl-2-oxobutanoic acid (R05071, EC 1.1.1.86). Catalysed by ketol-acid reductoisomerase: ECNIH4_22015.
3) 3-Hydroxy-3-methyl-2-oxobutanoic acid <=> (R)-2,3-Dihydroxy-3-methylbutanoate. (R)-2,3-Dihydroxy-3-methylbutanoate + NADP+ <=> 3-Hydroxy-3-methyl-2-oxobutanoic acid + NADPH + H+ (R04440, EC 1.1.1.86). Catalysed by ketol-acid reductoisomerase: ECNIH4_22015.
* Alternative to steps 2-3: (S)-2-Acetolactate => (R)-2,3-Dihydroxy-3-methylbutanoate. (R)-2,3-Dihydroxy-3-methylbutanoate + NADP+ <=> (S)-2-Acetolactate + NADPH + H+ (R04439, EC 1.1.1.86). Catalysed by ketol-acid reductoisomerase: ECNIH4_22015.
4) (R)-2,3-Dihydroxy-3-methylbutanoate => 3-Methyl-2-oxobutanoic acid. (R)-2,3-Dihydroxy-3-methylbutanoate <=> 3-Methyl-2-oxobutanoic acid + H2O (R04441, EC 4.2.1.9). Catalysed by dihydroxy-acid dehydratase: ECNIH4_22030.
5) 3-Methyl-2-oxobutanoic acid => L-Valine. L-Valine + 2-Oxoglutarate <=> 3-Methyl-2-oxobutanoic acid + L-Glutamate (R01214, EC 2.6.1.42). Catalysed by branched-chain amino acid aminotransferase: ECNIH4_22035.
6) New starting compound: 2-Oxobutanoate => (S)-2-Aceto-2-hydroxybutanoate. Pyruvate + 2-Oxobutanoate <=> (S)-2-Aceto-2-hydroxybutanoate + CO2 (R08648, EC 2.2.1.6). Catalysed by acetolactate synthase I/II/III large subunit: ECNIH4_19200, ECNIH4_22045, ECNIH4_04310, ECNIH4_16775, ECNIH4_00395; acetolactate synthase I/III small subunit: ilvH, ECNIH4_00400; acetolactate synthase II small subunit: ilvM.
7) (S)-2-Aceto-2-hydroxybutanoate <=> (R)-3-Hydroxy-3-methyl-2-oxopentanoate (R05069, EC 1.1.1.86). Catalysed by ketol-acid reductoisomerase: ECNIH4_22015.
8) (R)-3-Hydroxy-3-methyl-2-oxopentanoate <=> (R)-2,3-Dihydroxy-3-methylpentanoate. (R)-2,3-Dihydroxy-3-methylpentanoate + NADP+ <=> (R)-3-Hydroxy-3-methyl-2-oxopentanoate + NADPH + H+ (R05068, EC 1.1.1.86). Catalysed by ketol-acid reductoisomerase: ECNIH4_22015.
9) (R)-2,3-Dihydroxy-3-methylpentanoate => (S)-3-Methyl-2-oxopentanoic acid. (R)-2,3-Dihydroxy-3-methylpentanoate <=> (S)-3-Methyl-2-oxopentanoic acid + H2O (R05070, EC 4.2.1.9). Catalysed by dihydroxy-acid dehydratase: ECNIH4_22030.
10) (S)-3-Methyl-2-oxopentanoic acid => L-Isoleucine. L-Isoleucine + 2-Oxoglutarate <=> (S)-3-Methyl-2-oxopentanoic acid + L-Glutamate (R02199, EC 2.6.1.42). Catalysed by branched-chain amino acid aminotransferase: ECNIH4_22035.

Leucine biosynthesis, 2-oxoisovalerate => 2-oxoisocaproate (module M00432, complete in this genome):
1) 3-Methyl-2-oxobutanoic acid + Acetyl-CoA => alpha-Isopropylmalate. alpha-Isopropylmalate + CoA <=> Acetyl-CoA + 3-Methyl-2-oxobutanoic acid + H2O (R01213, EC 2.3.3.13). Catalysed by 2-isopropylmalate synthase: ECNIH4_05320, ECNIH4_19210.
2) alpha-Isopropylmalate <=> (2R,3S)-3-Isopropylmalate. alpha-Isopropylmalate <=> 2-Isopropylmaleate + H2O (R03968, EC 4.2.1.33). Catalysed by 3-isopropylmalate/(R)-2-methylmalate dehydratase large subunit: ECNIH4_19220; 3-isopropylmalate/(R)-2-methylmalate dehydratase small subunit: leuD (ECNIH4_19225). Then: (2R,3S)-3-Isopropylmalate <=> 2-Isopropylmaleate + H2O (R04001, EC 4.2.1.33). Catalysed by 3-isopropylmalate/(R)-2-methylmalate dehydratase large subunit: ECNIH4_19220; 3-isopropylmalate/(R)-2-methylmalate dehydratase small subunit: leuD.
3) (2R,3S)-3-Isopropylmalate => 4-Methyl-2-oxopentanoate. (2R,3S)-3-Isopropylmalate + NAD+ <=> (2S)-2-Isopropyl-3-oxosuccinate + NADH + H+ (R04426, EC 1.1.1.85). Catalysed by 3-isopropylmalate dehydrogenase: ECNIH4_19215. Then: 4-Methyl-2-oxopentanoate + CO2 <=> (2S)-2-Isopropyl-3-oxosuccinate (R01652). Non-enzymatic.

Isoleucine biosynthesis, pyruvate => 2-oxobutanoate (module M00535, partly present):
1) Pyruvate => (R)-2-Methylmalate. Reaction R07399. No gene is listed for this step.
2) (R)-2-Methylmalate => 2-Methylmaleate. (R)-2-Methylmalate <=> 2-Methylmaleate + H2O (R03896, EC 4.2.1.35). Catalysed by 3-isopropylmalate/(R)-2-methylmalate dehydratase large subunit: ECNIH4_19220; 3-isopropylmalate/(R)-2-methylmalate dehydratase small subunit: leuD.
3) 2-Methylmaleate => D-erythro-3-Methylmalate. 2-Methylmaleate + H2O <=> D-erythro-3-Methylmalate (R03898, EC 4.2.1.35). Catalysed by 3-isopropylmalate/(R)-2-methylmalate dehydratase large subunit: ECNIH4_19220; 3-isopropylmalate/(R)-2-methylmalate dehydratase small subunit: leuD.
4) D-erythro-3-Methylmalate => 2-Oxobutanoate. 2-Oxobutanoate + CO2 + NADH + H+ <=> D-erythro-3-Methylmalate + NAD+ (R00994, EC 1.1.1.85). Catalysed by 3-isopropylmalate dehydrogenase: ECNIH4_19215.

Further reactions:
* L-Threonine => 2-Oxobutanoate. L-Threonine <=> 2-Oxobutanoate + Ammonia (R00996, EC 4.3.1.19). Catalysed by threonine dehydratase: ECNIH4_03270, ECNIH4_22025.
* 3-Methyl-2-oxobutanoic acid <=> L-Valine. L-Valine + Pyruvate <=> 3-Methyl-2-oxobutanoic acid + L-Alanine (R01215, EC 2.6.1.66). Catalysed by valine--pyruvate aminotransferase: avtA (ECNIH4_00955); alanine-synthesizing transaminase: ECNIH4_07160.
* L-Leucine <=> 4-Methyl-2-oxopentanoate. L-Leucine + 2-Oxoglutarate <=> 4-Methyl-2-oxopentanoate + L-Glutamate (R01090, EC 2.6.1.42). Catalysed by branched-chain amino acid aminotransferase: ECNIH4_22035.

Modules complete in this genome:
* Valine/isoleucine biosynthesis, pyruvate => valine / 2-oxobutanoate => isoleucine (M00019)
* Isoleucine biosynthesis, threonine => 2-oxobutanoate => isoleucine (M00570)
* Leucine biosynthesis, 2-oxoisovalerate => 2-oxoisocaproate (M00432)
